A KEGG organism pathway
Organism: Arthrobacter sp. ATA002 (Prokaryotes > Bacteria > Actinomycetota > Arthrobacter)
Genes are placed on KEGG's reference pathway by orthology. The organism may not use every step.
Only part of this genome's gene assignments is listed here.

[Reactions]
Urea => CO2. Urea + H2O <=> CO2 + 2 Ammonia (R00131, EC 3.5.1.5). Catalysed by urease subunit gamma: OL239_15820.
Urea => HCO3-. Urea + 2 H2O <=> HCO3- + 2 Ammonia (R13420, EC 3.5.1.5). Catalysed by urease subunit gamma: OL239_15820.

The pathway described above: Atrazine degradation - Arthrobacter sp. ATA002
KEGG pathway arta00791
Class: Metabolism > Xenobiotics biodegradation and metabolism
